AGORA2 Streptococcus pneumoniae GA18523: Peptide metabolism
Organism: Streptococcus pneumoniae GA18523
18 reactions and 2 genes.

1. Hydrolysis of L-alanyl-L-aspartate, EC 3.4.11.23
   L-alanyl-L-aspartate + Water ⇌ L-alanine + L-aspartate  (cytosol)
   Genes: SPAR54_RS11695 or SPAR54_RS04565

2. Hydrolysis of L-alanyl-L-glutamine, EC 3.4.11.23
   L-alanyl-L-glutamine + Water ⇌ L-alanine + L-glutamine  (cytosol)
   Genes: SPAR54_RS11695 or SPAR54_RS04565

3. Hydrolysis of L-alanyl-L-glutamate, EC 3.4.11.23
   L-alanyl-L-glutamate + Water ⇌ L-alanine + L-glutamate  (cytosol)
   Genes: SPAR54_RS11695 or SPAR54_RS04565

4. Hydrolysis of L-alanylglycine, EC 3.4.11.23
   L-alanylglycine + Water ⇌ L-alanine + Glycine  (cytosol)
   Genes: SPAR54_RS11695 or SPAR54_RS04565

5. Hydrolysis of L-alanyl-L-histidine, EC 3.4.11.23
   L-alanyl-L-histidine + Water ⇌ L-alanine + L-histidine  (cytosol)
   Genes: SPAR54_RS11695 or SPAR54_RS04565

6. Hydrolysis of L-alanyl-L-leucine, EC 3.4.11.23
   L-alanyl-L-leucine + Water ⇌ L-alanine + L-leucine  (cytosol)
   Genes: SPAR54_RS11695 or SPAR54_RS04565

7. Hydrolysis of L-alanyl-L-threonine, EC 3.4.11.23
   L-alanyl-L-threonine + Water ⇌ L-alanine + L-threonine  (cytosol)
   Genes: SPAR54_RS11695 or SPAR54_RS04565

8. Hydrolysis of L-methionyl-L-alanine, EC 3.4.11.23
   Water + L-methionyl-L-alanine ⇌ L-alanine + L-methionine  (cytosol)
   Genes: SPAR54_RS11695 or SPAR54_RS04565

9. Hydrolysis of Glycyl-L-methionine, EC 3.4.11.23
   Glycyl-L-methionine + Water ⇌ Glycine + L-methionine  (cytosol)
   Genes: SPAR54_RS11695 or SPAR54_RS04565

10. Hydrolysis of Glycyl-L-asparagine, EC 3.4.11.23
   Glycyl-L-asparagine + Water ⇌ L-asparagine + Glycine  (cytosol)
   Genes: SPAR54_RS11695 or SPAR54_RS04565

11. Hydrolysis of Glycyl-L-aspartate, EC 3.4.11.23
   Glycyl-L-aspartate + Water ⇌ L-aspartate + Glycine  (cytosol)
   Genes: SPAR54_RS11695 or SPAR54_RS04565

12. Hydrolysis of Glycyl-L-glutamine, EC 3.4.11.23
   Glycyl-L-glutamine + Water ⇌ L-glutamine + Glycine  (cytosol)
   Genes: SPAR54_RS11695 or SPAR54_RS04565

13. Hydrolysis of Glycyl-L-glutamate, EC 3.4.11.23
   Glycyl-L-glutamate + Water ⇌ L-glutamate + Glycine  (cytosol)
   Genes: SPAR54_RS11695 or SPAR54_RS04565

14. Hydrolysis of Glycylleucine, EC 3.4.11.2
   Glycylleucine + Water ⇌ Glycine + L-leucine  (cytosol)
   Genes: SPAR54_RS11695 or SPAR54_RS04565

15. Hydrolysis of Glycylphenylalanine, EC 3.4.11.2
   Glycylphenylalanine + Water ⇌ Glycine + L-phenylalanine  (cytosol)
   Genes: SPAR54_RS11695 or SPAR54_RS04565

16. Hydrolysis of Prolylglycine, EC 3.4.13.18
   Glycylproline + Water ⇌ Glycine + L-proline  (cytosol)
   Genes: SPAR54_RS11695 or SPAR54_RS04565

17. Hydrolysis of Glycyl-L-tyrosine, EC 3.4.11.23
   Glycyl-L-tyrosine + Water ⇌ Glycine + L-tyrosine  (cytosol)
   Genes: SPAR54_RS11695 or SPAR54_RS04565

18. Gly-Cys aminopeptidase
   Gly-Cys + Water → L-cysteine + Glycine  (cytosol)
   Genes: SPAR54_RS11695 or SPAR54_RS04565

Genes: SPAR54_RS11695, SPAR54_RS04565